One subsystem of MegaModel for ASV00099;seqs=297837;samples=574 from 1 members (ModelSEED/MicrobiomeNotebooks), a genome-scale metabolic model of Dorea longicatena DSM 13814: 5 reactions and 8 genes.
The model file names no subsystems; reactions are grouped by the subsystem or pathway that their identifiers have in BiGG, VMH, KEGG or MetaCyc, so a group may be only a fragment of its pathway.

reaction | equation | compartment | EC | gene rule | PMID
Glutamine Synthetase | ATP + L-glutamate + Ammonium => ADP + L-glutamine + proton + hydrogenphosphate | cytosol | 6.3.1.2 | 411462.6.1990_19.peg or 411462.6.2227_18.peg | -
L-Glutamate:NADP+ oxidoreductase (transaminating) | 2 L-glutamate + Nicotinamide adenine dinucleotide phosphate <=> 2-Oxoglutarate + L-glutamine + proton + Nicotinamide adenine dinucleotide phosphate - reduced | cytosol | 1.4.1.13 | 411462.6.peg.11 and 411462.6.peg.12 and 411462.6.peg.529 | -
glutamate dehydrogenase (NADP) | L-glutamate + Water + Nicotinamide adenine dinucleotide phosphate <=> 2-Oxoglutarate + proton + Nicotinamide adenine dinucleotide phosphate - reduced + Ammonium | cytosol | 1.4.1.4 | 411462.6.1788_8.peg | -
glutamate synthase (NADH2) | 2-Oxoglutarate + L-glutamine + proton + Nicotinamide adenine dinucleotide - reduced => 2 L-glutamate + Nicotinamide adenine dinucleotide | cytosol | 1.4.1.13 | 411462.6.11_2.peg or 411462.6.12_1.peg | -
glutamate synthase (NADPH) | 2-Oxoglutarate + L-glutamine + proton + Nicotinamide adenine dinucleotide phosphate - reduced => 2 L-glutamate + Nicotinamide adenine dinucleotide phosphate | cytosol | 1.4.1.13 | 411462.6.peg.12 and (411462.6.peg.11 or 411462.6.peg.529) | -

Genes: 411462.6.1990_19.peg, 411462.6.2227_18.peg, 411462.6.1788_8.peg, 411462.6.peg.11, 411462.6.peg.12, 411462.6.peg.529, 411462.6.11_2.peg, 411462.6.12_1.peg

Subsystem: Glutamate metabolism